One subsystem of SRR9275410.asm1 (Gibbons-Lab/2021_microbiome_course_data), a genome-scale metabolic model of an organism or community that the file does not name: 4 reactions and 8 genes.
The model file names no subsystems; reactions are grouped by the subsystem or pathway that their identifiers have in BiGG, VMH, KEGG or MetaCyc, so a group may be only a fragment of its pathway.

reaction | equation | compartment | EC | gene rule | PMID
Methylglyoxal synthase | Dihydroxyacetone phosphate -> Methylglyoxal + Phosphate | cytosol | 4.2.3.3 | k141_14_135 (can also be spontaneous) | -
Aldose reductase (methylglyoxal) | H+ + Methylglyoxal + NADPH -> Acetol cytosol + NADP+ | cytosol | 1.1.1.- | k141_2_1 or k141_62_64 or k141_66_13 or k141_70_164 or k141_7_8 | -
D-Lactaldehyde:NAD+ 1-oxidoreductase | H+ + Methylglyoxal + NADH -> D-Lactaldehyde + NAD+ | cytosol | 1.1.1.78, 1.1.1.79 | k141_2_1 or k141_48_10 or k141_62_64 | -
Lacaldehyde reductase (R-propane-1,2-diol forming) | H+ + D-Lactaldehyde + NADH <-> (R)-Propane-1,2-diol + NAD+ | cytosol | 1.1.1.77 | k141_14_97 or k141_2_1 | -

Genes: k141_2_1, k141_62_64, k141_66_13, k141_70_164, k141_7_8, k141_48_10, k141_14_97, k141_14_135

Subsystem: Methylglyoxal Metabolism